Path2Models BMID000000142094: Thiamine metabolism
Organism: Bacillus subtilis QB928
15 reactions and 14 genes.
The model assigns no subsystems; reactions are grouped by the KEGG pathway of their KEGG reaction, so a group may be only a fragment of its pathway. Arrows are two-way because the pipeline did not curate directions.

- Thiamin triphosphate + ADP <-> ATP + Thiamine diphosphate in the intracellular. ATP:thiamine-diphosphate phosphotransferase (EC 2.7.4.15, 2.7.6.2), encoded by B657_15800.
- ATP + thiamine(1+) monophosphate(2-) <-> ADP + Thiamine diphosphate in the intracellular. ATP:thiamin-phosphate phosphotransferase (EC 2.7.4.16), encoded by B657_05900.
- H(+) + AMP + Thiamine diphosphate <-> ATP + Thiamine in the intracellular. ATP:thiamine diphosphotransferase (EC 2.7.6.2), encoded by B657_15800.
- H2O + Thiamine <-> H(+) + 4-amino-5-hydroxymethyl-2-methylpyrimidine + 5-(2-hydroxyethyl)-4-methylthiazole in the intracellular. Thiamin hydrolase (EC 3.5.99.2), encoded by B657_11650.
- 4-amino-5-hydroxymethyl-2-methylpyrimidine <-> 5-amino-1-(5-phosphonato-D-ribosyl)imidazol-3-ium in the intracellular. R03472, encoded by B657_08790.
- H(+) + ADP + 4-amino-2-methyl-5-phosphonatomethylpyrimidine(2-) <-> ATP + 4-amino-5-hydroxymethyl-2-methylpyrimidine in the intracellular. ATP:4-amino-5-hydroxymethyl-2-methylpyrimidine 5-phosphotransferase (EC 2.7.1.49), encoded by B657_11710.
- H(+) + ADP + 4-methyl-5-(2-phosphonatooxyethyl)thiazole(2-) <-> ATP + 5-(2-hydroxyethyl)-4-methylthiazole in the intracellular. ATP:4-methyl-5-(2-hydroxyethyl)-thiazole 2-phosphotransferase (EC 2.7.1.50), encoded by B657_38300.
- H2O + Thiamine diphosphate <-> H(+) + thiamine(1+) monophosphate(2-) + phosphate in the intracellular. Thiamin diphosphate phosphohydrolase (EC 3.6.1.15), encoded by B657_05900.
- H(+) + 2-Methyl-4-amino-5-hydroxymethylpyrimidine diphosphate + 4-methyl-5-(2-phosphonatooxyethyl)thiazole(2-) <-> diphosphate(3-) + thiamine(1+) monophosphate(2-) in the intracellular. 2-methyl-4-amino-5-hydroxymethylpyrimidine-diphosphate:4-methyl-5-(2-phosphoethyl)-thiazole 2-methyl-4-aminopyridine-5-methenyltransferase (EC 2.5.1.3), encoded by B657_38290.
- Thiamin triphosphate + H2O <-> H(+) + Thiamine diphosphate + phosphate in the intracellular. Thiamin-triphosphate phosphohydrolase (EC 3.6.1.28), encoded by B657_15800.
- 2-iminoacetate <-> glycine in the intracellular. glycine oxidase (EC 1.4.3.19), encoded by B657_11670.
- L-cysteine zwitterion + [Enzyme]-cysteine <-> L-alanine zwitterion + [Enzyme]-S-sulfanylcysteine in the intracellular. L-cysteine:[ThiI] sulfurtransferase (EC 2.8.1.7), encoded by B657_27510 or B657_27880 or B657_29590 or B657_32690.
- [Enzyme]-S-sulfanylcysteine + C15813 <-> C15814 in the intracellular. R07461, encoded by B657_29580.
- 2-Methyl-4-amino-5-hydroxymethylpyrimidine diphosphate + ADP <-> ATP + 4-amino-2-methyl-5-phosphonatomethylpyrimidine(2-) in the intracellular. ATP:4-amino-2-methyl-5-phosphomethylpyrimidine phosphotransferase (EC 2.7.4.7), encoded by B657_11710.
- H(+) + pyruvate + D-glyceraldehyde 3-phosphate <-> CO(2) + 1-deoxy-D-xylulose 5-phosphate(2-) in the intracellular. 1-Deoxy-D-xylulose-5-phosphate pyruvate-lyase (carboxylating) (EC 2.2.1.7), encoded by B657_24270.

Genes: B657_15800, B657_05900, B657_11650, B657_11670, B657_29580, B657_27510, B657_27880, B657_29590, B657_32690, B657_08790, B657_38300, B657_11710, B657_38290, B657_24270